Model Exported from COBRA Toolbox (emilpaulitz/PCM): MetaCyc:D-galactose degradation I (Leloir pathway)
Organism: an organism or community that the file does not name
10 reactions and 2 genes.

- beta-D-glucose 6-phosphate + 0.0395638 prot_G01326 → Glucose 1-phosphate in the chloroplast. Phosphoglucomutase (EC 5.4.2.2), encoded by ATws_4_5G50410.
- Glucose 1-phosphate + 0.11664 prot_G01326 → beta-D-glucose 6-phosphate in the chloroplast. Phosphoglucomutase (reversible) (EC 5.4.2.2), encoded by ATws_4_5G50410.
- UDP-alpha-D-galactose + 2 H+, proton + Glucose 1-phosphate + 0.447296 prot_standard → UDP-Glucose + alpha-D-Galactose 1-phosphate in the chloroplast. UDP-glucose:alpha-D-galactose-1-phosphate uridylyltransferase (reversible) (EC 2.7.7.12), no gene assigned. Evidence and GPR from Uniprot or BRENDA
- UDP-Glucose + alpha-D-Galactose 1-phosphate + 0.447296 prot_standard → UDP-alpha-D-galactose + 2 H+, proton + Glucose 1-phosphate in the chloroplast. UDP-glucose:alpha-D-galactose-1-phosphate uridylyltransferase (EC 2.7.7.12), no gene assigned. Evidence and GPR from Uniprot or BRENDA
- UDP-alpha-D-galactose + 0.189371 prot_G00631 → UDP-Glucose in the chloroplast. UDPG epimerase (reversible) (EC 5.1.3.2), encoded by ATws_4_2G37610.
- UDP-Glucose + 0.189371 prot_G00631 → UDP-alpha-D-galactose in the chloroplast. UDPG epimerase (EC 5.1.3.2), encoded by ATws_4_2G37610.
- Adenosine 5-triphosphate + H+, proton + alpha-D-Galactose + 0.447296 prot_standard → Adenosine 5-diphosphate + alpha-D-Galactose 1-phosphate in the chloroplast. ATP:alpha-D-galactose 1-phosphotransferase (EC 2.7.1.6), no gene assigned. Evidence and GPR from Uniprot or BRENDA
- Adenosine 5-diphosphate + alpha-D-Galactose 1-phosphate + 0.447296 prot_standard → Adenosine 5-triphosphate + H+, proton + alpha-D-Galactose in the chloroplast. ATP:alpha-D-galactose 1-phosphotransferase (reversible) (EC 2.7.1.6), no gene assigned. Evidence and GPR from Uniprot or BRENDA
- 2 H+, proton + Glucose 1-phosphate + 0.11664 prot_G01326 → D-Glucose 6-phosphate in the chloroplast. alpha-D-glucose 1,6-phosphomutase (EC 5.4.2.2), encoded by ATws_4_5G50410.
- D-Glucose 6-phosphate + 0.0395638 prot_G01326 → 2 H+, proton + Glucose 1-phosphate in the chloroplast. alpha-D-glucose 1,6-phosphomutase (reversible) (EC 5.4.2.2), encoded by ATws_4_5G50410.